Butanoate metabolism in Brevibacterium casei S18
Subsystem of AGORA 1.03 Brevibacterium casei S18, a genome-scale metabolic model of Brevibacterium casei S18. It holds 11 reactions and 19 genes.

reaction | equation | compartment | EC | gene rule | PMID
acyl-CoA dehydrogenase (hexanoyl-CoA) | proton + trans-Hex-2-enoyl-CoA + Nicotinamide adenine dinucleotide - reduced <=> Hexanoyl-CoA (n-C6:0CoA) + Nicotinamide adenine dinucleotide | cytosol | 1.3.1.44 | g.25726.CDS.2797 or g.25726.CDS.631 or g.25726.CDS.1528 | -
(R)-3-Hydroxybutanoate:NAD+ oxidoreductase | (R)-3-hydroxybutyrate + Nicotinamide adenine dinucleotide <=> acetoacetate + proton + Nicotinamide adenine dinucleotide - reduced | cytosol | 1.1.1.30 | g.25726.CDS.1784 or g.25726.CDS.2482 | -
glutaryl-CoA dehydrogenase | Flavin adenine dinucleotide oxidized + glutaryl-CoA(5-) + proton => crotonoyl-CoA(4-) + carbon dioxide + Flavin adenine dinucleotide reduced | cytosol | - | g.25726.CDS.1485 | -
acyl-CoA dehydrogenase (butanoyl-CoA) | crotonoyl-CoA(4-) + proton + Nicotinamide adenine dinucleotide - reduced <=> Butanoyl-CoA + Nicotinamide adenine dinucleotide | cytosol | 1.3.1.44, 1.3.1.9, 1.3.99.2 | (g.25726.CDS.631 or g.25726.CDS.2797 or g.25726.CDS.1528) or (g.25726.CDS.1079 or g.25726.CDS.408) | -
acyl-CoA dehydrogenase (butanoyl-CoA) | Butanoyl-CoA + Flavin adenine dinucleotide oxidized => crotonoyl-CoA(4-) + Flavin adenine dinucleotide reduced | cytosol | - | g.25726.CDS.3091 | -
Hydroxymethylglutaryl-CoA lyase | Hydroxymethylglutaryl-CoA => acetoacetate + Acetyl-CoA | cytosol | 4.1.3.4 | g.25726.CDS.2309 or g.25726.CDS.3016 or g.25726.CDS.2847 | -
malate decarboxylating oxidoreductase (decarboxylating) | D-Malate + Nicotinamide adenine dinucleotide => carbon dioxide + Nicotinamide adenine dinucleotide - reduced + pyruvate | cytosol | 1.1.1.83 | g.25726.CDS.2106 and g.25726.CDS.2106 | -
acetoacetyl-CoA reductase reversible | Acetoacetyl-CoA + proton + Nicotinamide adenine dinucleotide phosphate - reduced => (S)-3-hydroxybutanoyl-CoA(4-) + Nicotinamide adenine dinucleotide phosphate | cytosol | - | (g.25726.CDS.296 or g.25726.CDS.2769) or (g.25726.CDS.296 or g.25726.CDS.2769) | -
(S)-3-Hydroxybutanoyl-coa[c] 3-epimerase | (S)-3-hydroxybutanoyl-CoA(4-) <=> (R)-3-hydroxybutanoyl-CoA(4-) | cytosol | - | g.25726.CDS.3059 or g.25726.CDS.3059 | -
succinate-semialdehyde dehydrogenase (NAD), reversible | Water + Nicotinamide adenine dinucleotide + Succinic semialdehyde <=> 2 proton + Nicotinamide adenine dinucleotide - reduced + Succinate | cytosol | - | (g.25726.CDS.3116 or g.25726.CDS.2143) or g.25726.CDS.33 | -
succinate-semialdehyde dehydrogenase (NADP), reversible | Water + Nicotinamide adenine dinucleotide phosphate + Succinic semialdehyde <=> 2 proton + Nicotinamide adenine dinucleotide phosphate - reduced + Succinate | cytosol | - | g.25726.CDS.33 | -

Genes: g.25726.CDS.3059, g.25726.CDS.631, g.25726.CDS.2797, g.25726.CDS.1528, g.25726.CDS.1079, g.25726.CDS.408, g.25726.CDS.3091, g.25726.CDS.1784, g.25726.CDS.2482, g.25726.CDS.1485, g.25726.CDS.2309, g.25726.CDS.3016, g.25726.CDS.2847, g.25726.CDS.2106, g.25726.CDS.296, g.25726.CDS.2769, g.25726.CDS.3116, g.25726.CDS.2143, g.25726.CDS.33